Tyrosine metabolism in an organism or community that the file does not name
Subsystem of GCF_001423985 (apachecolab/GEM-Generation-Pipeline), a genome-scale metabolic model of an organism or community that the file does not name. It holds 6 reactions and 3 genes.
The model file names no subsystems; reactions are grouped by the subsystem or pathway that their identifiers have in BiGG, VMH, KEGG or MetaCyc, so a group may be only a fragment of its pathway.

1. 4 Hydroxyphenylpyruvateoxygen oxidoreductase (34HPPOR), EC 1.13.11.27
   3-(4-Hydroxyphenyl)pyruvate + O2 => CO2 + Homogentisate  (cytosol)
   Genes: WP_056067524.1
   Rhea 16189, 16190; KEGG R02521; MetaNetX MNXR94843

2. Homogentisateoxygen 1 2 oxidoreductase  decyclizing (HGNTOR), EC 1.13.11.5
   Homogentisate + O2 => 4 Maleylacetoacetate + H+  (cytosol)
   Rhea 15449, 15450; KEGG R02519; MetaNetX MNXR100628

3. Maleylacetoacetate isomerase (MACACI), EC 5.2.1.2
   4 Maleylacetoacetate => 4 Fumarylacetoacetate  (cytosol)
   Rhea 14817, 14818; KEGG R03181; MetaNetX MNXR101325

4. Fumarylacetoacetase (FUMAC), EC 3.7.1.2
   4 Fumarylacetoacetate + H2O => Acetoacetate + Fumarate + H+  (cytosol)
   Genes: WP_056065952.1
   Rhea 10244, 10245; KEGG R01364; MetaNetX MNXR99706

5. 2-hydroxyhepta-2,4-diene-1,7-dioate isomerase (HHDDI)
   2-Hydroxyhepta-2-4-dienedioate <=> 2-Oxohept-3-ene-1,7-dioate  (cytosol)
   Genes: WP_056073473.1
   MetaNetX MNXR143163

6. 2-oxo-hept-3-ene-1,7-dioate hydratase (OHEDH), EC 4.2.1.-
   2-Oxohept-3-ene-1,7-dioate + H2O => 2,4-Dihydroxyhept-2-enedioate  (cytosol)
   KEGG R04132; MetaNetX MNXR143260

Genes: WP_056067524.1, WP_056065952.1, WP_056073473.1